One subsystem of AGORA2 Enterococcus faecium H17575, a genome-scale metabolic model of Enterococcus faecium H17575, version 2.01: 19 reactions and 2 genes.

- chorismate <=> Isochorismate in the cytosol. isochorismate synthase (EC 5.4.99.6), no gene assigned.
- 2-Oxoglutarate + H+ + Isochorismate <=> 2-Succinyl-6-hydroxy-2,4-cyclohexadiene-1-carboxylate + CO2 + Pyruvate in the cytosol. 2 succinyl 6 hydroxy 2 4 cyclohexadiene 1 carboxylate synthase (EC 4.2.99.20, 2.2.1.9), no gene assigned.
- 2-Succinyl-6-hydroxy-2,4-cyclohexadiene-1-carboxylate => H2O + o-Succinylbenzoate in the cytosol. O-succinylbenzoate-CoA synthase (EC 4.2.1.-), no gene assigned.
- ATP + CoA + o-Succinylbenzoate => AMP + Diphosphate + O-Succinylbenzoyl-CoA in the cytosol. o-succinylbenzoate-CoA ligase (EC 6.2.1.26), no gene assigned.
- H+ + O-Succinylbenzoyl-CoA => 1,4-Dihydroxy-2-naphthoyl-CoA + H2O in the cytosol. 1,4-dihydroxy-2-naphthoyl-CoA synthase, no gene assigned.
- 1,4-Dihydroxy-2-naphthoyl-CoA + H2O => CoA + 1,4-Dihydroxy-2-naphthoate + H+ in the cytosol. 1,4-dihydroxy-2-naphthoyl-CoA hydrolase, no gene assigned.
- 1,4-Dihydroxy-2-naphthoate + all-trans-Octaprenyl diphosphate => 2-Demethylmenaquinone 8 + CO2 + H+ + Diphosphate in the cytosol. 1,4-dihydroxy-2-naphthoate octaprenyltransferase, encoded by 1157446.3.784.peg.
- 2-Demethylmenaquinone 8 + S-Adenosyl-L-methionine <=> S-Adenosyl-L-homocysteine + H+ + Menaquinone 8 in the cytosol. S-adenosylmethione:2-demthylmenaquinone methyltransferase (menaquinone 8), no gene assigned.
- S-Adenosyl-L-homocysteine + Menaquinol 7 + NADP+ => 2-Demethylmenaquinone 7 + S-Adenosyl-L-methionine + NADPH in the cytosol. S-adenosylmethione,2-demthylmenaquinone methyltransferase (menaquinone 7), no gene assigned.
- 2-Demethylmenaquinone 7 + CO2 + NADH + Diphosphate => 1,4-Dihydroxy-2-naphthoate + all-trans-Heptaprenyl diphosphate + NAD+ in the cytosol. 1,4-dihydroxy-2-naphthoate polyprenyltransferase (EC 2.5.1.74), no gene assigned.
- 1,4-Dihydroxy-2-naphthoate + H+ + all-trans-Octaprenyl diphosphate => 2-Demethylmenaquinol 8 + CO2 + Diphosphate in the cytosol. 1,4-dihydroxy-2-naphthoate octaprenyltransferase (EC 2.5.1.74), no gene assigned.
- 2-Demethylmenaquinol 8 + S-Adenosyl-L-methionine => S-Adenosyl-L-homocysteine + H+ + Menaquinol 8 in the cytosol. S-adenosylmethione:2-demthylmenaquinole methyltransferase (menaquinone 8) (EC 2.1.1.163), no gene assigned.
- 2-Octaprenyl-3-methyl-5-hydroxy-6-methoxy-1,4-benzoquinol + S-Adenosyl-L-methionine => S-Adenosyl-L-homocysteine + H+ + Ubiquinol-8 in the cytosol. 3-Dimethylubiquinonol 3-methyltransferase (EC 2.1.1.64), no gene assigned.
- 2-Octaprenyl-6-methoxy-1,4-benzoquinol + S-Adenosyl-L-methionine => 2-Octaprenyl-3-methyl-6-methoxy- 1,4-benzoquinol + S-Adenosyl-L-homocysteine + H+ in the cytosol. 2-Octaprenyl-6-methoxy-benzoquinol methylase (EC 2.1.1.201), no gene assigned.
- 2-Octaprenyl-3-methyl-6-methoxy- 1,4-benzoquinol + 2 ATP + 3 H2O + NAD+ => 2-Octaprenyl-3-methyl-5-hydroxy-6-methoxy-1,4-benzoquinol + 2 ADP + 3 H+ + NADH + 2 phosphate in the cytosol. 2-Octaprenyl-3-methyl-6-methoxy-1,4-benzoquinol hydroxylase (anaerobic) (EC 1.14.13.-), no gene assigned.
- O-Succinylbenzoyl-CoA => CoA + 1,4-Dihydroxy-2-naphthoate in the cytosol. naphthoate synthase (EC 4.1.3.36), no gene assigned.
- 2-Octaprenyl-6-methoxyphenol + 2 ATP + 3 H2O + NAD+ => 2-Octaprenyl-6-methoxy-1,4-benzoquinol + 2 ADP + 3 H+ + NADH + 2 phosphate in the cytosol. 2-octaprenyl-6-methoxyphenol hydroxylase (anaerobic) (EC 1.14.13.-), no gene assigned.
- 3-Octaprenyl-4-hydroxybenzoate + H+ => 2-Octaprenylphenol + CO2 in the cytosol. Octaprenyl-hydroxybenzoate decarboxylase (EC 4.1.1.-), encoded by 1157446.3.407_6.peg.
- 2-Octaprenylphenol + 2 ATP + 3 H2O + NAD+ => 2-Octaprenyl-6-hydroxyphenol + 2 ADP + 3 H+ + NADH + 2 phosphate in the cytosol. 2-Octaprenylphenol hydroxylase (anaerobic), no gene assigned.

Genes: 1157446.3.784.peg, 1157446.3.407_6.peg

Subsystem: Ubiquinone and other terpenoid-quinone biosynthesis